Glycolysis / Gluconeogenesis - Leptospira interrogans serovar Linhai
KEGG pathway lis00010
Organism: Leptospira interrogans serovar Linhai (Prokaryotes > Bacteria > Spirochaetota > Leptospira)
Derived from the reference map by orthology, which does not show that the pathway is active here.
Class: Metabolism > Carbohydrate metabolism

[Glycolysis (Embden-Meyerhof pathway), glucose => pyruvate (module M00001, complete in this genome)]
Step 1: alpha-D-Glucose => alpha-D-Glucose 6-phosphate. ATP + alpha-D-Glucose <=> ADP + alpha-D-Glucose 6-phosphate (R01786, EC 2.7.1.2). Catalysed by glucokinase: nagC (LIL_11307).
Step 2: alpha-D-Glucose 6-phosphate <=> D-Fructose 6-phosphate (R13199, EC 5.3.1.9). Catalysed by glucose-6-phosphate isomerase: pgi (LIL_13208).
Step 3: D-Fructose 6-phosphate => D-Fructose 1,6-bisphosphate. ATP + D-Fructose 6-phosphate <=> ADP + D-Fructose 1,6-bisphosphate (R00756, EC 2.7.1.11). Catalysed by 6-phosphofructokinase 1: pfkA (LIL_20099).
Step 4: D-Fructose 1,6-bisphosphate <=> Glycerone phosphate + D-Glyceraldehyde 3-phosphate (R01068, EC 4.1.2.13). Catalysed by fructose-bisphosphate aldolase, class I: fbaB (LIL_12360).
Step 5: Glycerone phosphate <=> D-Glyceraldehyde 3-phosphate. D-Glyceraldehyde 3-phosphate <=> Glycerone phosphate (R01015, EC 5.3.1.1). Catalysed by triosephosphate isomerase (TIM): tpiA (LIL_12226).
Step 6: D-Glyceraldehyde 3-phosphate <=> 3-Phospho-D-glyceroyl phosphate. D-Glyceraldehyde 3-phosphate + Orthophosphate + NAD+ <=> 3-Phospho-D-glyceroyl phosphate + NADH + H+ (R01061, EC 1.2.1.12). Catalysed by glyceraldehyde 3-phosphate dehydrogenase (phosphorylating): gapA (LIL_12220).
Step 7: 3-Phospho-D-glyceroyl phosphate <=> 3-Phospho-D-glycerate. ATP + 3-Phospho-D-glycerate <=> ADP + 3-Phospho-D-glyceroyl phosphate (R01512, EC 2.7.2.3). Catalysed by phosphoglycerate kinase: pgk (LIL_12221).
Step 8: 3-Phospho-D-glycerate <=> 2-Phospho-D-glycerate. 2-Phospho-D-glycerate <=> 3-Phospho-D-glycerate (R01518, EC 5.4.2.11, 5.4.2.12). Catalysed by 2,3-bisphosphoglycerate-independent phosphoglycerate mutase: gpmI (LIL_10381); 2,3-bisphosphoglycerate-dependent phosphoglycerate mutase: pmgA (LIL_20130).
Step 9: 2-Phospho-D-glycerate <=> Phosphoenolpyruvate. 2-Phospho-D-glycerate <=> Phosphoenolpyruvate + H2O (R00658, EC 4.2.1.11). Catalysed by enolase 1/2/3: eno (LIL_12075).
Step 10: Phosphoenolpyruvate => Pyruvate. ATP + Pyruvate <=> ADP + Phosphoenolpyruvate (R00200, EC 2.7.1.40). Catalysed by pyruvate kinase: pykF (LIL_12497), pyk2 (LIL_20324).

[Gluconeogenesis, oxaloacetate => fructose-6P (module M00003, complete in this genome)]
Step 1: Oxaloacetate => Phosphoenolpyruvate. ATP + Oxaloacetate <=> ADP + Phosphoenolpyruvate + CO2 (R00341, EC 4.1.1.49). Catalysed by phosphoenolpyruvate carboxykinase (ATP): pckA (LIL_10216).
Step 2: Phosphoenolpyruvate <=> 2-Phospho-D-glycerate. Reaction R00658 (eno), as in step 9 of module M00001.
Step 3: 2-Phospho-D-glycerate <=> 3-Phospho-D-glycerate. Reaction R01518 (gpmI, pmgA), as in step 8 of module M00001.
Step 4: 3-Phospho-D-glycerate <=> 3-Phospho-D-glyceroyl phosphate. Reaction R01512 (pgk), as in step 7 of module M00001.
Step 5: 3-Phospho-D-glyceroyl phosphate <=> D-Glyceraldehyde 3-phosphate. Reaction R01061 (gapA), as in step 6 of module M00001.
Step 6: D-Glyceraldehyde 3-phosphate <=> Glycerone phosphate. Reaction R01015 (tpiA), as in step 5 of module M00001.
Step 7: Glycerone phosphate + D-Glyceraldehyde 3-phosphate <=> D-Fructose 1,6-bisphosphate. Reaction R01068 (fbaB), as in step 4 of module M00001.
Step 8: D-Fructose 1,6-bisphosphate => D-Fructose 6-phosphate. D-Fructose 1,6-bisphosphate + H2O <=> D-Fructose 6-phosphate + Orthophosphate (R00762, EC 3.1.3.11). Catalysed by fructose-1,6-bisphosphatase I: fbp (LIL_11828).

[Pyruvate oxidation, pyruvate => acetyl-CoA (module M00307, complete in this genome)]
Step 1: Pyruvate + Thiamin diphosphate => 2-(alpha-Hydroxyethyl)thiamine diphosphate. Pyruvate + Thiamin diphosphate <=> 2-(alpha-Hydroxyethyl)thiamine diphosphate + CO2 (R00014, EC 1.2.4.1). Catalysed by pyruvate dehydrogenase E1 component subunit alpha: acoA (LIL_12020); pyruvate dehydrogenase E1 component subunit beta: acoB (LIL_12021).
Step 2: 2-(alpha-Hydroxyethyl)thiamine diphosphate + Enzyme N6-(lipoyl)lysine <=> [Dihydrolipoyllysine-residue acetyltransferase] S-acetyldihydrolipoyllysine + Thiamin diphosphate (R03270, EC 1.2.4.1). Catalysed by pyruvate dehydrogenase E1 component subunit alpha: acoA; pyruvate dehydrogenase E1 component subunit beta: acoB.
Step 3: [Dihydrolipoyllysine-residue acetyltransferase] S-acetyldihydrolipoyllysine <=> Acetyl-CoA + Enzyme N6-(dihydrolipoyl)lysine. Acetyl-CoA + Enzyme N6-(dihydrolipoyl)lysine <=> CoA + [Dihydrolipoyllysine-residue acetyltransferase] S-acetyldihydrolipoyllysine (R02569, EC 2.3.1.12). Catalysed by pyruvate dehydrogenase E2 component (dihydrolipoyllysine-residue acetyltransferase): aceF2 (LIL_12022).
- Alternative to steps 1-3: Pyruvate => Acetyl-CoA. Pyruvate + CoA + NAD+ <=> Acetyl-CoA + CO2 + NADH + H+ (R00209, EC 1.2.1.104). Catalysed by pyruvate dehydrogenase E1 component subunit alpha: acoA; pyruvate dehydrogenase E1 component subunit beta: acoB; dihydrolipoyl dehydrogenase: lpd1 (LIL_11147), lpd3 (LIL_12470); pyruvate dehydrogenase E2 component (dihydrolipoyllysine-residue acetyltransferase): aceF2.
Step 4: Enzyme N6-(dihydrolipoyl)lysine <=> Enzyme N6-(lipoyl)lysine. Enzyme N6-(dihydrolipoyl)lysine + NAD+ <=> Enzyme N6-(lipoyl)lysine + NADH + H+ (R07618, EC 1.8.1.4). Catalysed by dihydrolipoyl dehydrogenase: lpd1, lpd3.

[Further reactions]
- alpha-D-Glucose <=> beta-D-Glucose (R01602, EC 5.1.3.3). Catalysed by aldose 1-epimerase: LIL_11918.
- beta-D-Glucose => beta-D-Glucose 6-phosphate. ATP + beta-D-Glucose <=> ADP + beta-D-Glucose 6-phosphate (R01600, EC 2.7.1.2). Catalysed by glucokinase: nagC.
- alpha-D-Glucose 6-phosphate <=> beta-D-Glucose 6-phosphate (R02739, EC 5.3.1.9). Catalysed by glucose-6-phosphate isomerase: pgi.
- alpha-D-Glucose 6-phosphate <=> beta-D-Fructose 6-phosphate (R02740, EC 5.3.1.9). Catalysed by glucose-6-phosphate isomerase: pgi.
- Acetate => Acetyl-CoA. ATP + Acetate + CoA <=> AMP + Diphosphate + Acetyl-CoA (R00235, EC 6.2.1.1). Catalysed by acetyl-CoA synthetase: acs2 (LIL_13507).
- Acetaldehyde <=> Acetate. Acetaldehyde + NAD+ + H2O <=> Acetate + NADH + H+ (R00710, EC 1.2.1.3). Catalysed by aldehyde dehydrogenase (NAD+): putA (LIL_12851).
- D-Glucose 1-phosphate <=> alpha-D-Glucose 6-phosphate (R00959, EC 5.4.2.2). Catalysed by phosphoglucomutase: manB2 (LIL_11890).

[Modules complete in this genome]
- Glycolysis, core module involving three-carbon compounds (M00002)
- Gluconeogenesis, oxaloacetate => fructose-6P (M00003)
- Glycolysis (Embden-Meyerhof pathway), glucose => pyruvate (M00001)
- Pyruvate oxidation, pyruvate => acetyl-CoA (M00307)
